Path2Models BMID000000140316: Lysine biosynthesis
Organism: Bartonella bacilliformis (strain ATCC 35685 / KC583)
16 reactions and 23 genes.
The model assigns no subsystems; reactions are grouped by the KEGG pathway of their KEGG reaction, so a group may be only a fragment of its pathway. Arrows are two-way because the pipeline did not curate directions.

reaction | equation | compartment | EC | gene rule | PMID
MNXR861_i: ATP:L-aspartate 4-phosphotransferase | ATP + L-aspartate(1-) <=> 4-phosphonato-L-aspartic acid(2-) + ADP | intracellular | 2.7.2.4 | BARBAKC583_RS01775 or MetaCyc_GHRY_370_MONOMER | -
MNXR832_i: L-Aspartate-4-semialdehyde:NADP+ oxidoreductase (phosphorylating) | H(+) + 4-phosphonato-L-aspartic acid(2-) + NADPH <=> L-aspartate 4-semialdehyde + NADP(+) + phosphate | intracellular | 1.2.1.11 | BARBAKC583_RS05340 or MetaCyc_GHRY_1102_MONOMER | -
MNXR61396_i: L-aspartate-4-semialdehyde hydro-lyase [adding pyruvate and cyclizing; (2S,4S)-4-hydroxy-2,3,4,5-tetrahydrodipicolinate-forming] | pyruvate + L-aspartate 4-semialdehyde <=> H(+) + H2O + (4S)-4-hydroxy-2,3,4,5-tetrahydro-(2S)-dipicolinate | intracellular | 4.3.3.-, 4.3.3.7 | dapA or MetaCyc_GHRY_464_MONOMER | -
MNXR3045_i: L-homoserine:NADP+ oxidoreductase | H(+) + L-aspartate 4-semialdehyde + NADPH <=> L-homoserine zwitterion + NADP(+) | intracellular | 1.1.1.3 | - | -
MNXR1556_i: 2,3,4,5-Tetrahydrodipicolinate:NADP+ oxidoreductase | H(+) + NADPH + (S)-2,3-dihydrodipicolinate <=> (S)-2,3,4,5-tetrahydrodipicolinate(2-) + NADP(+) | intracellular | 1.3.1.26 | dapB | -
MNXR15595_i: 2,3,4,5-Tetrahydrodipicolinate:NAD+ oxidoreductase | H(+) + NADH(2-) + (S)-2,3-dihydrodipicolinate <=> (S)-2,3,4,5-tetrahydrodipicolinate(2-) + NAD(+) | intracellular | 1.3.1.26 | dapB | -
MNXR4761_i: N6-(L-1,3-Dicarboxypropyl)-L-lysine:NAD+ oxidoreductase (L-lysine-forming) | H2O + L-saccharopine + NAD(+) <=> H(+) + NADH(2-) + 2-oxoglutarate + L-lysinium(1+) | intracellular | 1.5.1.7 | BARBAKC583_RS00150 or MetaCyc_GHRY_28_MONOMER | -
MNXR32377_i: N-Succinyl-L-2,6-diaminoheptanedioate:2-oxoglutarate amino-transferase | L-2-succinylamino-6-oxoheptanedioate(3-) + L-glutamate <=> N-(3-carboxylatopropionyl)-LL-2,6-diaminopimelate(2-) + 2-oxoglutarate | intracellular | 2.6.1.17 | BARBAKC583_RS06280 or MetaCyc_GHRY_1291_MONOMER | -
MNXR4792_i: N-Succinyl-LL-2,6-diaminoheptanedioate amidohydrolase | succinate(2-) + (2S,6S)-2,6-diaminopimelic acid dizwitterion <=> N-(3-carboxylatopropionyl)-LL-2,6-diaminopimelate(2-) + H2O | intracellular | 3.5.1.18 | dapE or MetaCyc_GHRY_1339_MONOMER | -
MNXR1430_i: meso-2,6-diaminoheptanedioate carboxy-lyase (L-lysine-forming) | H(+) + meso-2,6-diaminopimelic acid dizwitterion <=> CO(2) + L-lysinium(1+) | intracellular | 4.1.1.20 | lysA or MetaCyc_GHRY_56_MONOMER | -
MNXR5036_i: Succinyl-CoA:2,3,4,5-tetrahydropyridine-2,6-dicarboxylate N-succinyltransferase | H2O + (S)-2,3,4,5-tetrahydrodipicolinate(2-) + succinyl-CoA(5-) <=> CoA + L-2-succinylamino-6-oxoheptanedioate(3-) | intracellular | 2.3.1.117 | dapD | -
MNXR15641_i: R04336 | H(+) + H2O + (S)-2,3,4,5-tetrahydrodipicolinate(2-) <=> (S)-2-amino-6-oxopimelate | intracellular | 3.5.99.- | - | -
MNXR5251_i: UDP-N-acetylmuramoyl-L-alanyl-D-glutamyl-meso-2,6-diaminoheptanedioate:D-alanyl-D-alanine ligase(ADP-forming) | H(+) + UDP-N-acetylmuramoyl-L-alanyl-D-glutamyl-6-carboxy-L-lysyl-D-alanyl-D-alanine + ADP + phosphate <=> UDP-N-acetylmuramoyl-L-alanyl-D-gamma-glutamyl-meso-2,6-diaminoheptanedioate(4-) + ATP + D-alanyl-D-alanine | intracellular | 6.3.2.10, 6.3.2.15 | BARBAKC583_RS04605 or MetaCyc_GHRY_952_MONOMER | -
MNXR5186_i: UDP-N-acetylmuramoyl-L-alanyl-D-glutamate:(L)-meso-2,6-diaminoheptanedioate gamma-ligase (ADP-forming) | H(+) + UDP-N-acetylmuramoyl-L-alanyl-D-gamma-glutamyl-meso-2,6-diaminoheptanedioate(4-) + ADP + phosphate <=> ATP + meso-2,6-diaminopimelic acid dizwitterion + UDP-N-acetylmuramoyl-L-alanyl-D-glutamate(4-) | intracellular | 6.3.2.13 | BARBAKC583_RS04610 or MetaCyc_GHRY_953_MONOMER | -
MNXR1432_i: LL-2,6-Diaminoheptanedioate 2-epimerase | (2S,6S)-2,6-diaminopimelic acid dizwitterion <=> meso-2,6-diaminopimelic acid dizwitterion | intracellular | 5.1.1.7 | dapF or MetaCyc_GHRY_19_MONOMER | -
MNXR3441_i: 2-Hydroxybutane-1,2,4-tricarboxylate hydro-lyase | H2O + but-1-ene-1,2,4-tricarboxylate <=> (2R)-homocitrate | intracellular | 4.2.1.114, 4.2.1.36, 4.2.1.79 | acnA | -

Genes: BARBAKC583_RS01775, MetaCyc_GHRY_370_MONOMER, BARBAKC583_RS05340, MetaCyc_GHRY_1102_MONOMER, BARBAKC583_RS04605, MetaCyc_GHRY_952_MONOMER, dapA, MetaCyc_GHRY_464_MONOMER, dapB, dapD, BARBAKC583_RS06280, MetaCyc_GHRY_1291_MONOMER, dapE, MetaCyc_GHRY_1339_MONOMER, dapF, MetaCyc_GHRY_19_MONOMER, lysA, MetaCyc_GHRY_56_MONOMER, BARBAKC583_RS00150, MetaCyc_GHRY_28_MONOMER, BARBAKC583_RS04610, MetaCyc_GHRY_953_MONOMER, acnA